One subsystem of 1906168.0 (lanl/friendlyNets), a genome-scale metabolic model of Candidatus Gastranaerophilales bacterium MH_37: 3 reactions.
The model file names no subsystems; reactions are grouped by the subsystem or pathway that their identifiers have in BiGG, VMH, KEGG or MetaCyc, so a group may be only a fragment of its pathway.

1. RXN-8629, EC 1.8.1.4
   DIHYDROLIPOYL-GCVH + NAD → PROTEIN-LIPOYLLYSINE + NADH + H+  (cytosol)

2. glycine:H-protein-lipoyllysine oxidoreductase (decarboxylating, acceptor-amino-methylating), EC 1.4.4.2
   Glycine + H+ + PROTEIN-LIPOYLLYSINE → CO2 + AMINOMETHYLDIHYDROLIPOYL-GCVH  (cytosol)

3. [protein]-8-S-aminomethyldihydrolipoyllysine:tetrahydrofolate aminomethyltransferase (ammonia-forming), EC 2.1.2.10
   AMINOMETHYLDIHYDROLIPOYL-GCVH + Tetrahydrofolate → NH3 + 5-10-Methylenetetrahydrofolate + DIHYDROLIPOYL-GCVH  (cytosol)

Subsystem: glycine biosynthesis II